Purine and Pyrimidine Biosynthesis in an organism or community that the file does not name
Subsystem of GCF_015550705.1 (pascalaldo/bigg_models_data), a genome-scale metabolic model of an organism or community that the file does not name. It holds 22 reactions and 31 genes.
The model file names no subsystems; reactions are grouped by the subsystem or pathway that their identifiers have in BiGG, VMH, KEGG or MetaCyc, so a group may be only a fragment of its pathway.

- L-Aspartate + GTP + IMP -> N6-(1,2-Dicarboxyethyl)-AMP + GDP + 2 H+ + Phosphate in the cytosol. Adenylosuccinate synthase (EC 6.3.4.4), encoded by CLOINNGCF_015550705_17555.
- N6-(1,2-Dicarboxyethyl)-AMP <-> AMP + Fumarate in the cytosol. Adenylsuccinate lyase (EC 4.3.2.2), encoded by CLOINNGCF_015550705_17575.
- (S)-2-[5-Amino-1-(5-phospho-D-ribosyl)imidazole-4-carboxamido]succinate <-> 5-Amino-1-(5-Phospho-D-ribosyl)imidazole-4-carboxamide + Fumarate in the cytosol. Adenylosuccinate lyase (EC 4.3.2.2), encoded by CLOINNGCF_015550705_17575.
- 10-Formyltetrahydrofolate + 5-Amino-1-(5-Phospho-D-ribosyl)imidazole-4-carboxamide <-> 5-Formamido-1-(5-phospho-D-ribosyl)imidazole-4-carboxamide + 5,6,7,8-Tetrahydrofolate in the cytosol. Phosphoribosylaminoimidazolecarboxamide formyltransferase (EC 2.1.2.3), encoded by CLOINNGCF_015550705_15630.
- H2O + IMP <-> 5-Formamido-1-(5-phospho-D-ribosyl)imidazole-4-carboxamide in the cytosol. IMP cyclohydrolase (EC 2.1.2.3, 3.5.4.10), encoded by CLOINNGCF_015550705_15630.
- 10-Formyltetrahydrofolate + N1-(5-Phospho-D-ribosyl)glycinamide <-> N2-Formyl-N1-(5-phospho-D-ribosyl)glycinamide + H+ + 5,6,7,8-Tetrahydrofolate in the cytosol. Phosphoribosylglycinamide formyltransferase (EC 2.1.2.2), encoded by CLOINNGCF_015550705_15635.
- ATP + N2-Formyl-N1-(5-phospho-D-ribosyl)glycinamide + L-Glutamine + H2O -> ADP + 2-(Formamido)-N1-(5-phospho-D-ribosyl)acetamidine + L-Glutamate + 2 H+ + Phosphate in the cytosol. Phosphoribosylformylglycinamidine synthase (EC 6.3.5.3), encoded by CLOINNGCF_015550705_15650.
- L-Aspartate + Carbamoyl phosphate -> N-Carbamoyl-L-aspartate + H+ + Phosphate in the cytosol. Aspartate carbamoyltransferase (EC 2.1.3.2), encoded by CLOINNGCF_015550705_19685 or CLOINNGCF_015550705_20020.
- (S)-Dihydroorotate + H2O <-> N-Carbamoyl-L-aspartate + H+ in the cytosol. Dihydroorotase (EC 3.5.2.3), encoded by CLOINNGCF_015550705_14850 or CLOINNGCF_015550705_19685 or CLOINNGCF_015550705_20015.
- ATP + L-Glutamine + H2O + UTP -> ADP + CTP + L-Glutamate + 2 H+ + Phosphate in the cytosol. CTP synthase (glutamine) (EC 6.3.4.2), encoded by CLOINNGCF_015550705_17570.
- (S)-Dihydroorotate + Menaquinone 8 -> Menaquinol 8 + Orotate in the cytosol. Dihydroorotic acid (menaquinone-8), encoded by CLOINNGCF_015550705_06540.
- Orotidine 5'-phosphate + Diphosphate <-> Orotate + 5-Phospho-alpha-D-ribose 1-diphosphate in the cytosol. Orotate phosphoribosyltransferase (EC 2.4.2.10), encoded by CLOINNGCF_015550705_19985.
- L-Glutamine + H2O + 5-Phospho-alpha-D-ribose 1-diphosphate -> L-Glutamate + Diphosphate + 5-Phospho-beta-D-ribosylamine in the cytosol. Glutamine phosphoribosyldiphosphate amidotransferase (EC 2.4.2.14), encoded by CLOINNGCF_015550705_03715 or CLOINNGCF_015550705_11145.
- ATP + Glycine + 5-Phospho-beta-D-ribosylamine <-> ADP + N1-(5-Phospho-D-ribosyl)glycinamide + H+ + Phosphate in the cytosol. Phosphoribosylglycinamide synthase (EC 6.3.4.13), encoded by CLOINNGCF_015550705_07070 or CLOINNGCF_015550705_15830.
- ATP + Formate + N1-(5-Phospho-D-ribosyl)glycinamide -> ADP + N2-Formyl-N1-(5-phospho-D-ribosyl)glycinamide + H+ + Phosphate in the cytosol. GAR transformylase-T (EC 2.1.2.-), encoded by CLOINNGCF_015550705_19685.
- (S)-Dihydroorotate + O2 -> Hydrogen peroxide + Orotate in the cytosol. Dihydoorotic acid dehydrogenase  irreversible (EC 1.3.99.11), encoded by CLOINNGCF_015550705_19995 and CLOINNGCF_015550705_20000.
- H2O + IMP + Nicotinamide adenine dinucleotide -> H+ + Nicotinamide adenine dinucleotide - reduced + Xanthosine 5'-phosphate in the cytosol. IMP dehydrogenase (EC 1.1.1.205), encoded by CLOINNGCF_015550705_15485 or CLOINNGCF_015550705_16650.
- ATP + L-Glutamine + H2O + Xanthosine 5'-phosphate -> AMP + L-Glutamate + GMP + 2 H+ + Diphosphate in the cytosol. GMP synthase (EC 6.3.5.2), encoded by CLOINNGCF_015550705_10520 or CLOINNGCF_015550705_18485.
- DATP + GMP <-> DADP + GDP in the cytosol. Guanylate kinase  GMPdATP (EC 2.7.4.8), encoded by CLOINNGCF_015550705_14150.
- H+ + Orotidine 5'-phosphate -> CO2 + UMP in the cytosol. Orotidine-5'-phosphate decarboxylase (EC 4.1.1.23), encoded by CLOINNGCF_015550705_19990.
- 5-amino-1-(5-phospho-D-ribosyl)imidazole-4-carboxylate + L-Aspartate + ATP -> (S)-2-[5-Amino-1-(5-phospho-D-ribosyl)imidazole-4-carboxamido]succinate + ADP + H+ + Phosphate in the cytosol. Phosphoribosylaminoimidazolesuccinocarboxamide synthase (EC 6.3.2.6), encoded by CLOINNGCF_015550705_17580.
- Alpha-D-Ribose 5-phosphate + Uracil <-> H2O + Pseudouridine 5 phosphate in the cytosol. YUMP synthetase, encoded by CLOINNGCF_015550705_17455 or CLOINNGCF_015550705_18855 or (CLOINNGCF_015550705_00485 and CLOINNGCF_015550705_17455) or (CLOINNGCF_015550705_03115 and CLOINNGCF_015550705_10720 and CLOINNGCF_015550705_15180).